Pathway: Two-component system - Staphylococcus aureus subsp. aureus USA300_FPR3757 (CA-MRSA)
KEGG pathway saa02020
Organism: Staphylococcus aureus subsp. aureus USA300_FPR3757 (CA-MRSA) (Prokaryotes > Bacteria > Bacilli > Staphylococcus)
Derived from the reference map by orthology, which does not show that the pathway is active here.
Class: Environmental Information Processing > Signal transduction

Interactions and regulation (reference wiring, genes placed by orthology)
Orthophosphate is linked to phoR (relation type not given).
phoR activates phoP by phosphorylation.
phoP induces expression of phoB.
Potassium cation activates kdpD.
kdpD activates kdpE by phosphorylation.
kdpE induces expression of kdpA, kdpB and kdpC.
SAUSA300_1219 [desK] activates SAUSA300_1220 [desR] by phosphorylation.
vraS activates vraR by phosphorylation.
Oxygen is linked to srrB (relation type not given).
srrB activates srrA by phosphorylation.
srrA induces expression of ctaA.
SAUSA300_0021 [vicK] activates SAUSA300_0020 [vicR] by phosphorylation.
Oxygen is linked to SAUSA300_2338 [nreB] (relation type not given).
SAUSA300_2338 [nreB] activates SAUSA300_2337 [nreC] by phosphorylation.
SAUSA300_2337 [nreC] induces expression of narK, SAUSA300_2339 [nreA], SAUSA300_2338 [nreB], SAUSA300_2337 [nreC], SAUSA300_2343 [narG], narH, narJ and narI.
Bacitracin is linked to the complex of SAUSA300_2556 [braE] + SAUSA300_2557 [braD] (relation type not given).
saeS activates saeR by phosphorylation.
Colistin sulfate/Polymyxin B is linked to the complex of SAUSA300_0647 [vraF] + SAUSA300_0648 [vraG] (relation type not given).
arlS activates arlR by phosphorylation.
SAUSA300_0254 [lytS] activates SAUSA300_0255 [lytT] by phosphorylation.
SAUSA300_0255 [lytT] induces expression of SAUSA300_0256 [lrgA] and SAUSA300_0257 [lrgB].
agrD is linked to agrC via AIP-1/AIP-2/AIP-3.
agrC activates agrA by phosphorylation.
D-Glucose 6-phosphate is linked to the complex of SAUSA300_0219 [hptA] + SAUSA300_0218 [hptS] (relation type not given).
SAUSA300_0218 [hptS] activates SAUSA300_0217 [hptR] by phosphorylation.
SAUSA300_0217 [hptR] induces expression of uhpT.
SAUSA300_2556 [braE] activates SAUSA300_2558 [braS].
SAUSA300_2558 [braS] activates SAUSA300_2559 [braR] by phosphorylation.
SAUSA300_2559 [braR] induces expression of SAUSA300_2557 [braD], SAUSA300_2556 [braE], SAUSA300_2633 [bceA] and SAUSA300_2634 [bceB].
SAUSA300_0648 [vraG] activates SAUSA300_0646 [graS].
SAUSA300_0646 [graS] activates SAUSA300_0645 [graR] by phosphorylation.
SAUSA300_0645 [graR] induces expression of fmtC, SAUSA300_0647 [vraF], SAUSA300_0648 [vraG], dltA, dltB, dltC and dltD.

Genes
phoR (SAUSA300_1638): sensory box histidine kinase PhoR [K07636; EC 2.7.13.3]
phoP (SAUSA300_1639): alkaline phosphatase synthesis transcriptional regulatory protein PhoP [K07658]
phoB (SAUSA300_2561): alkaline phosphatase [K01077; EC 3.1.3.1]
pstS (SAUSA300_1283): phosphate ABC transporter, phosphate-binding protein PstS [K02040]
SAUSA300_1674: putative serine protease HtrA [K04771; EC 3.4.21.107]
kdpD (SAUSA300_2035): sensor histidine kinase, KdpD [K07646; EC 2.7.13.3]
kdpE (SAUSA300_2036): DNA-binding response regulator, KdpE [K07667]
kdpA (SAUSA300_2034): K+-transporting ATPase, A subunit [K01546]
kdpB (SAUSA300_2033): K+-transporting ATPase, B subunit [K01547; EC 7.2.2.6]
kdpC (SAUSA300_2032): K+-transporting ATPase, C subunit [K01548]
srrB (SAUSA300_1441): staphylococcal respiratory response protein, SrrB [K07651; EC 2.7.13.3]
srrA (SAUSA300_1442): staphylococcal respiratory response protein, SrrA [K07775]
ctaA (SAUSA300_1015): cytochrome oxidase assembly protein [K02259; EC 1.17.99.9]
SAUSA300_0021: sensory box histidine kinase [K07652; EC 2.7.13.3]
SAUSA300_0020: DNA-binding response regulator [K07668]
dnaA (SAUSA300_0001): chromosomal replication initiator protein DnaA [K02313]
saeS (SAUSA300_0690): sensor histidine kinase SaeS [K10681; EC 2.7.13.3]
saeR (SAUSA300_0691): DNA-binding response regulator SaeR [K10682]
SAUSA300_2633: ABC transporter, ATP-binding protein [K11631]
SAUSA300_2634: ABC transporter, permease protein [K11632]
SAUSA300_2556: ABC transporter protein [K19084]
SAUSA300_2557: ABC transporter protein [K19083]
SAUSA300_2558: sensor histidine kinase [K19081; EC 2.7.13.3]
SAUSA300_2559: DNA-binding response regulator [K19082]
SAUSA300_0648: ABC transporter, permease protein [K19080]
SAUSA300_0647: ABC transporter, ATP-binding protein [K19079]
SAUSA300_0646: sensor histidine kinase [K19077; EC 2.7.13.3]
SAUSA300_0645: DNA-binding response regulator [K19078]
dltA (SAUSA300_0835): D-alanine-activating enzyme/D-alanine-D-alanyl, dltA protein [K03367; EC 6.1.1.13]
dltB (SAUSA300_0836): dltB protein [K03739]
dltC (SAUSA300_0837): D-alanine-activating enzyme/D-alanine-D-alanyl, dltC protein [K14188; EC 6.1.1.13]
dltD (SAUSA300_0838): D-alanine-activating enzyme/D-alanine-D-alanyl, dltD protein [K03740]
fmtC (SAUSA300_1255): oxacillin resistance-related FmtC protein [K14205; EC 2.3.2.3]
arlS (SAUSA300_1307): sensor histidine kinase protein [K18940; EC 2.7.13.3]
arlR (SAUSA300_1308): DNA-binding response regulator [K18941]
epiA (SAUSA300_1767): lantibiotic epidermin biosynthesis protein EpiA [K20482]
epiB (SAUSA300_1766): lantibiotic epidermin biosynthesis protein EpiB [K20483; EC 3.13.2.4]
epiC (SAUSA300_1765): lantibiotic epidermin biosynthesis protein EpiC [K20484; EC 3.13.2.4]
epiP (SAUSA300_1763): lantibiotic epidermin leader peptide processing serine protease EpiP [K20486; EC 3.4.21.-]
epiF (SAUSA300_1762): lantibiotic epidermin immunity protein F [K20490]
epiE (SAUSA300_1761): lantibiotic epidermin immunity protein F [K20491]
epiG (SAUSA300_1760): lantibiotic epidermin immunity protein F [K20494]
SAUSA300_0856: conserved hypothetical protein [K06347]
SAUSA300_1648: putative NADP-dependent malic enzyme [K00027; EC 1.1.1.38]
SAUSA300_0254: sensor histidine kinase [K07704; EC 2.7.13.3]
SAUSA300_0255: sensory transduction protein LytR [K07705]
SAUSA300_0256: holin-like protein lrgA [K05338]
SAUSA300_0257: Antiholin-like protein lrgB [K05339]
agrB (SAUSA300_1989): accessory gene regulator protein B [K07813]
agrD (SAUSA300_1990): accessory gene regulator protein D [K07800]
agrC (SAUSA300_1991): accessory gene regulator protein C [K07706; EC 2.7.13.3]
agrA (SAUSA300_1992): accessory gene regulator protein A [K07707]
SAUSA300_2343: respiratory nitrate reductase, alpha subunit [K00370; EC 1.7.5.1, 1.7.99.-]
narH (SAUSA300_2342): respiratory nitrate reductase, beta subunit [K00371; EC 1.7.5.1, 1.7.99.-]
narI (SAUSA300_2340): respiratory nitrate reductase, gamma subunit [K00374; EC 1.7.5.1, 1.7.99.-]
narJ (SAUSA300_2341): respiratory nitrate reductase, delta subunit [K00373]
uhpT (SAUSA300_0216): hexose phosphate transport protein [K07784]
SAUSA300_1219: putative sensor histidine kinase [K07778; EC 2.7.13.3]
SAUSA300_1220: DNA-binding response regulator, LuxR family [K07693]
vraS (SAUSA300_1866): two-component sensor histidine kinase [K07681; EC 2.7.13.3]
vraR (SAUSA300_1865): DNA-binding response regulator [K07694]
SAUSA300_2338: sensor histidine kinase [K07683; EC 2.7.13.3]
SAUSA300_2337: transcriptional regulator, DegU family [K07696]
SAUSA300_2339: conserved hypothetical protein [K10851]
narK (SAUSA300_2333): nitrite extrusion protein [K10850]
glnA (SAUSA300_1201): glutamine synthetase, type I [K01915; EC 6.3.1.2]
vraB (SAUSA300_0560): acetyl-CoA c-acetyltransferase [K00626; EC 2.3.1.9]
SAUSA300_0355: acetyl-CoA acetyltransferase [K00626; EC 2.3.1.9]
SAUSA300_0219: putative iron compound A C transporter, iron compound-binding protein [K25211]
SAUSA300_0218: sensor histidine kinase family protein [K25212; EC 2.7.13.3]
SAUSA300_0217: DNA-binding response regulator, AraC family [K25213]
SAUSA300_0986: cytochrome D ubiquinol oxidase, subunit I [K00425; EC 7.1.1.7]
SAUSA300_0987: cytochrome D ubiquinol oxidase, subunit II [K00426; EC 7.1.1.7]
SAUSA300_1862: conserved hypothetical protein [K25307; EC 3.1.3.48]
cap5P (SAUSA300_0167): capsular polysaccharide biosynthesis protein Cap5P [K01791; EC 5.1.3.14]
SAUSA300_2065: UDP-N-acetylglucosamine 2-epimerase [K01791; EC 5.1.3.14]
cap5O (SAUSA300_0166): capsular polysaccharide biosynthesis protein Cap5O [K02472; EC 1.1.1.336]
